Pathway: Riboflavin metabolism - Cupriavidus sp. EM10
KEGG pathway cupe00740
Organism: Cupriavidus sp. EM10 (Prokaryotes > Bacteria > Betaproteobacteria > Cupriavidus)
Projected from a reference pathway through KEGG orthologs, so not all of it need apply to this organism.
Only part of this genome's gene assignments is listed here.
Class: Metabolism > Metabolism of cofactors and vitamins

[Reactions]
- 2,5-Diamino-6-(5-phospho-D-ribosylamino)pyrimidin-4(3H)-one => 5-Amino-6-(5'-phosphoribosylamino)uracil. 2,5-Diamino-6-(5-phospho-D-ribosylamino)pyrimidin-4(3H)-one + H2O <=> 5-Amino-6-(5'-phosphoribosylamino)uracil + Ammonia (R03459, EC 3.5.4.26). Catalysed by diaminohydroxyphosphoribosylaminopyrimidine deaminase / 5-amino-6-(5-phosphoribosylamino)uracil reductase: ribD (KLP38_12555).
- 5-Amino-6-(5'-phosphoribosylamino)uracil => 5-Amino-6-(5'-phospho-D-ribitylamino)uracil. 5-Amino-6-(5'-phospho-D-ribitylamino)uracil + NADP+ <=> 5-Amino-6-(5'-phosphoribosylamino)uracil + NADPH + H+ (R03458, EC 1.1.1.193). Catalysed by diaminohydroxyphosphoribosylaminopyrimidine deaminase / 5-amino-6-(5-phosphoribosylamino)uracil reductase: ribD.
- D-Ribulose 5-phosphate => L-3,4-Dihydroxybutan-2-one 4-phosphate. D-Ribulose 5-phosphate <=> L-3,4-Dihydroxybutan-2-one 4-phosphate + Formate (R07281, EC 4.1.99.12). Catalysed by 3,4-dihydroxy 2-butanone 4-phosphate synthase: ribB (KLP38_27860).
- 5-Amino-6-(1-D-ribitylamino)uracil + L-3,4-Dihydroxybutan-2-one 4-phosphate => 6,7-Dimethyl-8-(D-ribityl)lumazine. 5-Amino-6-(1-D-ribitylamino)uracil + L-3,4-Dihydroxybutan-2-one 4-phosphate <=> 6,7-Dimethyl-8-(D-ribityl)lumazine + 2 H2O + Orthophosphate (R04457, EC 2.5.1.78). Catalysed by 6,7-dimethyl-8-ribityllumazine synthase: ribH (KLP38_12580).
- FMN => Reduced FMN. Reduced FMN + NADP+ <=> FMN + NADPH + H+ (R05706, EC 1.5.1.38). Catalysed by FMN reductase: msuE (KLP38_27730).
